Cardiolipin Biosynthesis CL(22:5(4Z,7Z,10Z,13Z,16Z)/18:1(9Z)/18:2(9Z,12Z)/22:5(4Z,7Z,10Z,13Z,16Z)) (SMP0321914)

Organism: Mus musculus
Category: Metabolite Pathway / Metabolic

Summary
Cardiolipin (CL) is an important component of the inner mitochondrial membrane where it constitutes about 20% of the total lipid composition. It is essential for the optimal function of numerous enzymes that are involved in mitochondrial energy metabolism (Wikipedia). Cardiolipin biosynthesis occurs mainly in the mitochondria, but there also exists an alternative synthesis route for CDP-diacylglycerol that takes place in the endoplasmic reticulum. This second route may supplement this pathway. All membrane-localized enzymes are coloured dark green in the image. First, dihydroxyacetone phosphate (or glycerone phosphate) from glycolysis is used by the cytosolic enzyme glycerol-3-phosphate dehydrogenase [NAD(+)] to synthesize sn-glycerol 3-phosphate. Second, the mitochondrial outer membrane enzyme glycerol-3-phosphate acyltransferase esterifies an acyl-group to the sn-1 position of sn-glycerol 3-phosphate to form 1-acyl-sn-glycerol 3-phosphate (lysophosphatidic acid or LPA). Third, the enzyme 1-acyl-sn-glycerol-3-phosphate acyltransferase converts LPA into phosphatidic acid (PA or 1,2-diacyl-sn-glycerol 3-phosphate) by esterifying an acyl-group to the sn-2 position of the glycerol backbone. PA is then transferred to the inner mitochondrial membrane to continue cardiolipin synthesis. Fourth, magnesium-dependent phosphatidate cytidylyltransferase catalyzes the conversion of PA into CDP-diacylglycerol. Fifth, CDP-diacylglycerol--glycerol-3-phosphate 3-phosphatidyltransferase synthesizes phosphatidylglycerophosphate (PGP). Sixth, phosphatidylglycerophosphatase and protein-tyrosine phosphatase dephosphorylates PGP to form phosphatidylglycerol (PG). Last, cardiolipin synthase catalyzes the synthesis of cardiolipin by transferring a phosphatidyl group from a second CDP-diacylglycerol to PG. It requires a divalent metal cation cofactor.

References
PMID 3027100, PMID 3755721, PMID 3015943, PMID 1721057, PMID 16682971, PMID 16141072